One subsystem of PlantCoreMetabolism v1.3.0 (cropsinsilico/ODE_FBA_Photosynthesis2021), a genome-scale metabolic model of an organism or community that the file does not name: 6 reactions and 3 genes.

reaction | equation | compartment | EC | gene rule | PMID
ORNITHINE-GLU-AMINOTRANSFORASE-RXN:Ornithine--oxo-acid aminotransferase | 2-KETOGLUTARATE + L-ORNITHINE <=> L GLUTAMATE GAMMA SEMIALDEHYDE + L-Glutamate | mitochondrion | 2.6.1.13 | - | -
SPONTPRO-RXN:NIL | L GLUTAMATE GAMMA SEMIALDEHYDE <=> H2O + L-DELTA-PYRROLINE_5-CARBOXYLATE + H+ | mitochondrion | - | - | -
ORNCARBAMTRANSFER-RXN:Ornithine carbamoyltransferase | L-ORNITHINE + CARBAMOYL-P <=> H+ + L-CITRULLINE + Pi | plastid | 2.1.3.3 | Glyma.04G030500 or Glyma.06G030600 | -
SPONTPRO-RXN:NIL | L-GLUTAMATE-GAMMA-SEMIALDEHYDE_c <=> L-DELTA1-PYRROLINE-5-CARBOXYLATE_c + H2O | cytoplasm | - | - | -
PYRROLINECARBREDUCT-RXN:Pyrroline-5-carboxylate reductase | L-DELTA1-PYRROLINE-5-CARBOXYLATE_c + NADH + H+ => NAD + L-Proline | cytoplasm | 1.5.1.2 | Glyma.03G129100 | -
PYRROLINECARBREDUCT-RXN:Pyrroline-5-carboxylate reductase | H+ + L-DELTA1-PYRROLINE-5-CARBOXYLATE_c + NADPH => L-Proline + NADP | cytoplasm | 1.5.1.2 | Glyma.03G129100 | -

Genes: Glyma.03G129100, Glyma.04G030500, Glyma.06G030600

Subsystem: prolinebiosynthesisII(fromarginine)